AGORA2 Blautia nov ERR2230064: Purine synthesis
Organism: Blautia nov ERR2230064
11 reactions and 9 genes.

1. adenylsuccinate lyase, EC 4.3.2.2
   N6-(1,2-Dicarboxyethyl)-AMP ⇌ AMP + Fumarate  (cytosol)
   Genes: ERR2230064.contigs.RAST.CDS.1175

2. adenylosuccinate lyase, EC 4.3.2.2
   (S)-2-[5-Amino-1-(5-phospho-D-ribosyl)imidazole-4-carboxamido]succinate ⇌ 5-Amino-1-(5-Phospho-D-ribosyl)imidazole-4-carboxamide + Fumarate  (cytosol)
   Genes: ERR2230064.contigs.RAST.CDS.1175

3. Phosphoribosylaminoimidazolecarboxamide Formyltransferase, EC 2.1.2.3
   10-Formyltetrahydrofolate + 5-Amino-1-(5-Phospho-D-ribosyl)imidazole-4-carboxamide ⇌ 5-Formamido-1-(5-phospho-D-ribosyl)imidazole-4-carboxamide + 5,6,7,8-Tetrahydrofolate  (cytosol)
   Genes: ERR2230064.contigs.RAST.CDS.2675 and ERR2230064.contigs.RAST.CDS.2675

4. IMP Cyclohydrolase, EC 2.1.2.3, 3.5.4.10
   H2O + IMP ⇌ 5-Formamido-1-(5-phospho-D-ribosyl)imidazole-4-carboxamide  (cytosol)
   Genes: ERR2230064.contigs.RAST.CDS.2675 and ERR2230064.contigs.RAST.CDS.2675

5. Glutamine Phosphoribosyldiphosphate Amidotransferase, EC 2.4.2.14
   L-glutamine + H2O + 5-Phospho-alpha-D-ribose 1-diphosphate → L-glutamate + Diphosphate + 5-Phospho-beta-D-ribosylamine  (cytosol)
   Genes: ERR2230064.contigs.RAST.CDS.803

6. phosphoribosylglycinamide synthetase, EC 6.3.4.13
   ATP + Glycine + 5-Phospho-beta-D-ribosylamine → ADP + N1-(5-Phospho-D-ribosyl)glycinamide + H+ + phosphate  (cytosol)
   Genes: ERR2230064.contigs.RAST.CDS.1365

7. phosphoribosylglycinamide formyltransferase, irreversible, EC 2.1.2.2
   10-Formyltetrahydrofolate + N1-(5-Phospho-D-ribosyl)glycinamide → N2-Formyl-N1-(5-phospho-D-ribosyl)glycinamide + H+ + 5,6,7,8-Tetrahydrofolate  (cytosol)
   Genes: ERR2230064.contigs.RAST.CDS.1364

8. Phosphoribosylformylglycinamidine Synthase, EC 6.3.5.3
   ATP + N2-Formyl-N1-(5-phospho-D-ribosyl)glycinamide + L-glutamine + H2O → ADP + 2-(Formamido)-N1-(5-phospho-D-ribosyl)acetamidine + L-glutamate + H+ + phosphate  (cytosol)
   Genes: ERR2230064.contigs.RAST.CDS.690 and unknown gene and ERR2230064.contigs.RAST.CDS.690

9. phosphoribosylaminoimidazole synthase, EC 6.3.3.1
   ATP + 2-(Formamido)-N1-(5-phospho-D-ribosyl)acetamidine → ADP + 5-amino-1-(5-phospho-D-ribosyl)imidazole + 2 H+ + phosphate  (cytosol)
   Genes: ERR2230064.contigs.RAST.CDS.1363

10. Phosphoribosylaminoimidazole carboxylase, EC 4.1.1.21
   5-amino-1-(5-phospho-D-ribosyl)imidazole + ATP + Bicarbonate → 5-amino-1-(5-phospho-D-ribosyl)imidazole-4-carboxylate + ADP + H+ + phosphate  (cytosol)
   Genes: unknown gene and ERR2230064.contigs.RAST.CDS.1362

11. phosphoribosylaminoimidazolesuccinocarboxamide synthase, EC 6.3.2.6
   5-amino-1-(5-phospho-D-ribosyl)imidazole-4-carboxylate + L-aspartate + ATP → (S)-2-[5-Amino-1-(5-phospho-D-ribosyl)imidazole-4-carboxamido]succinate + ADP + H+ + phosphate  (cytosol)
   Genes: ERR2230064.contigs.RAST.CDS.2778

Genes: ERR2230064.contigs.RAST.CDS.1175, ERR2230064.contigs.RAST.CDS.2675, ERR2230064.contigs.RAST.CDS.1362, ERR2230064.contigs.RAST.CDS.1364, ERR2230064.contigs.RAST.CDS.803, ERR2230064.contigs.RAST.CDS.1365, ERR2230064.contigs.RAST.CDS.1363, ERR2230064.contigs.RAST.CDS.2778, ERR2230064.contigs.RAST.CDS.690